filtered-Reactions.tbl (DriesClose/Validation-PaRMMoSaHN): methylerythritol phosphate pathway I
Organism: an organism or community that the file does not name
11 reactions and 7 genes.

1. CTP: 2-C-Methyl-D-erythritol 4-phosphate cytidylyltransferase, EC 2.7.7.60
   CTP + 2-C-methyl-D-erythritol4-phosphate ⇌ PPi + 4--cytidine5-diphospho-2-C-methyl-D-erythritol  (cytosol)
   Genes: OCPOBL_28510

2. ATP:4-(Cytidine 5'-diphospho)-2-C-methyl-D-erythritol 2-phosphotransferase, EC 2.7.1.148
   ATP + 4--cytidine5-diphospho-2-C-methyl-D-erythritol → H+ + ADP + 2-phospho-4--cytidine5-diphospho-2-C-methyl-D-erythritol  (cytosol)
   Genes: OCPOBL_21990

3. 2-Phospho-4-(cytidine 5'-diphospho)-2-C-methyl-D-erythritol CMP-lyase (cyclizing), EC 4.6.1.12
   2-phospho-4--cytidine5-diphospho-2-C-methyl-D-erythritol → CMP + 2-C-methyl-D-erythritol2-4-cyclodiphosphate  (cytosol)
   Genes: OCPOBL_28510

4. 2C-methyl-D-erythritol 2,4 cyclodiphosphate dehydratase, EC 1.17.7.3
   H+ + NADH + 2-C-methyl-D-erythritol2-4-cyclodiphosphate → H2O + NAD + 1-Hydroxy-2-methyl-2-butenyl 4-diphosphate  (cytosol)
   Genes: OCPOBL_25685

5. isopentenyl-diphosphate:NAD(P)+ oxidoreductase, EC 1.17.7.4, 1.17.1.2
   H+ + NADPH + 1-Hydroxy-2-methyl-2-butenyl 4-diphosphate → H2O + NADP + Isopentenyldiphosphate  (cytosol)
   Genes: OCPOBL_06190 or OCPOBL_06195

6. dimethyallyl diphosphate:NADP+ oxidoreductase, EC 1.17.7.4, 1.17.1.2
   H+ + NADPH + 1-Hydroxy-2-methyl-2-butenyl 4-diphosphate → H2O + NADP + DMAPP  (cytosol)
   Genes: OCPOBL_06190 or OCPOBL_06195

7. 1-hydroxy-2-methyl-2-(E)-butenyl 4-diphosphate reductase (dmpp), EC 1.17.7.4, 1.17.1.2
   H2O + NAD + DMAPP → H+ + NADH + 1-Hydroxy-2-methyl-2-butenyl 4-diphosphate  (cytosol)
   Genes: OCPOBL_06190 or OCPOBL_06195

8. isopentenyl-diphosphate:NAD+ oxidoreductase, EC 1.17.7.4, 1.17.1.2
   H+ + NADH + 1-Hydroxy-2-methyl-2-butenyl 4-diphosphate → H2O + NAD + Isopentenyldiphosphate  (cytosol)
   Genes: OCPOBL_06190 or OCPOBL_06195

9. (E)-4-hydroxy-3-methylbut-2-enyl-diphosphate synthase, EC 1.17.7.3
   2 H+ + 2-C-methyl-D-erythritol2-4-cyclodiphosphate + 2 Reducedferredoxin → H2O + 1-Hydroxy-2-methyl-2-butenyl 4-diphosphate + 2 Oxidizedferredoxin  (cytosol)
   Genes: OCPOBL_25685

10. 1-Deoxy-D-xylulose-5-phosphate pyruvate-lyase (carboxylating), EC 2.2.1.7, 4.1.3.37
   Pyruvate + H+ + Glyceraldehyde3-phosphate → CO2 + 1-deoxy-D-xylulose5-phosphate  (cytosol)
   Genes: OCPOBL_03605

11. 1-Deoxy-D-xylulose-5-phosphate isomeroreductase, EC 1.1.1.267
   NADP + 2-C-methyl-D-erythritol4-phosphate ⇌ H+ + NADPH + 1-deoxy-D-xylulose5-phosphate  (cytosol)
   Genes: OCPOBL_04505

Genes: OCPOBL_28510, OCPOBL_21990, OCPOBL_03605, OCPOBL_04505, OCPOBL_06190, OCPOBL_06195, OCPOBL_25685